2-Oxocarboxylic acid metabolism - Dolichospermum sp. UHCC 0315A
KEGG pathway dou01210
Organism: Dolichospermum sp. UHCC 0315A (Prokaryotes > Bacteria > Cyanobacteriota > Dolichospermum)
The steps and any description are KEGG's general ones. This genome's genes are matched to them by orthology.
Class: Pathway map

[Valine/isoleucine biosynthesis, pyruvate => valine / 2-oxobutanoate => isoleucine (module M00019, complete in this genome)]
1) Pyruvate => (S)-2-Acetolactate. (S)-2-Acetolactate + CO2 <=> 2 Pyruvate (R00226, EC 2.2.1.6). Catalysed by acetolactate synthase I/II/III large subunit: alsS (BMF77_00637), ilvB (BMF77_03321); acetolactate synthase I/III small subunit: ilvH (BMF77_02837).
2) (S)-2-Acetolactate <=> 3-Hydroxy-3-methyl-2-oxobutanoic acid (R05071, EC 1.1.1.86). Catalysed by ketol-acid reductoisomerase: ilvC (BMF77_00673).
3) 3-Hydroxy-3-methyl-2-oxobutanoic acid => (R)-2,3-Dihydroxy-3-methylbutanoate. (R)-2,3-Dihydroxy-3-methylbutanoate + NADP+ <=> 3-Hydroxy-3-methyl-2-oxobutanoic acid + NADPH + H+ (R04440, EC 1.1.1.86). Catalysed by ketol-acid reductoisomerase: ilvC.
  Alternative to steps 2-3: (S)-2-Acetolactate => (R)-2,3-Dihydroxy-3-methylbutanoate. (R)-2,3-Dihydroxy-3-methylbutanoate + NADP+ <=> (S)-2-Acetolactate + NADPH + H+ (R04439, EC 1.1.1.86). Catalysed by ketol-acid reductoisomerase: ilvC.
4) (R)-2,3-Dihydroxy-3-methylbutanoate => 3-Methyl-2-oxobutanoic acid. (R)-2,3-Dihydroxy-3-methylbutanoate <=> 3-Methyl-2-oxobutanoic acid + H2O (R04441, EC 4.2.1.9). Catalysed by dihydroxy-acid dehydratase: ilvD (BMF77_02528).
5) 3-Methyl-2-oxobutanoic acid <=> L-Valine. L-Valine + 2-Oxoglutarate <=> 3-Methyl-2-oxobutanoic acid + L-Glutamate (R01214, EC 2.6.1.42). Catalysed by branched-chain amino acid aminotransferase: ilvE_1 (BMF77_00658).
6) New starting compound: 2-Oxobutanoate => (S)-2-Aceto-2-hydroxybutanoate. Pyruvate + 2-Oxobutanoate <=> (S)-2-Aceto-2-hydroxybutanoate + CO2 (R08648, EC 2.2.1.6). Catalysed by acetolactate synthase I/II/III large subunit: alsS, ilvB; acetolactate synthase I/III small subunit: ilvH.
7) (S)-2-Aceto-2-hydroxybutanoate <=> (R)-3-Hydroxy-3-methyl-2-oxopentanoate (R05069, EC 1.1.1.86). Catalysed by ketol-acid reductoisomerase: ilvC.
8) (R)-3-Hydroxy-3-methyl-2-oxopentanoate => (R)-2,3-Dihydroxy-3-methylpentanoate. (R)-2,3-Dihydroxy-3-methylpentanoate + NADP+ <=> (R)-3-Hydroxy-3-methyl-2-oxopentanoate + NADPH + H+ (R05068, EC 1.1.1.86). Catalysed by ketol-acid reductoisomerase: ilvC.
9) (R)-2,3-Dihydroxy-3-methylpentanoate => (S)-3-Methyl-2-oxopentanoic acid. (R)-2,3-Dihydroxy-3-methylpentanoate <=> (S)-3-Methyl-2-oxopentanoic acid + H2O (R05070, EC 4.2.1.9). Catalysed by dihydroxy-acid dehydratase: ilvD.
10) (S)-3-Methyl-2-oxopentanoic acid <=> L-Isoleucine. L-Isoleucine + 2-Oxoglutarate <=> (S)-3-Methyl-2-oxopentanoic acid + L-Glutamate (R02199, EC 2.6.1.42). Catalysed by branched-chain amino acid aminotransferase: ilvE_1.

[Citrate cycle, first carbon oxidation, oxaloacetate => 2-oxoglutarate (module M00010, complete in this genome)]
1) Oxaloacetate + Acetyl-CoA => Citrate. Citrate + CoA <=> Acetyl-CoA + H2O + Oxaloacetate (R00351, EC 2.3.3.5). Catalysed by 2-methylcitrate synthase: gltA (BMF77_00458).
2) Citrate => Isocitrate. Citrate <=> cis-Aconitate + H2O (R01325, EC 4.2.1.3). Catalysed by aconitate hydratase 2 / 2-methylisocitrate dehydratase: acnB (BMF77_01051). Then: Isocitrate <=> cis-Aconitate + H2O (R01900, EC 4.2.1.3). Catalysed by aconitate hydratase 2 / 2-methylisocitrate dehydratase: acnB. Alternatively: Citrate <=> Isocitrate (R01324, EC 4.2.1.3). Catalysed by aconitate hydratase 2 / 2-methylisocitrate dehydratase: acnB.
3) Isocitrate => 2-Oxoglutarate. Isocitrate + NADP+ <=> Oxalosuccinate + NADPH + H+ (R01899, EC 1.1.1.42). Catalysed by isocitrate dehydrogenase: icd (BMF77_02546). Then: Oxalosuccinate <=> 2-Oxoglutarate + CO2 (R00268, EC 1.1.1.42). Catalysed by isocitrate dehydrogenase: icd. Alternatively: Isocitrate + NADP+ <=> 2-Oxoglutarate + CO2 + NADPH + H+ (R00267, EC 1.1.1.42). Catalysed by isocitrate dehydrogenase: icd.

[Ornithine biosynthesis, glutamate => ornithine (module M00028, complete in this genome)]
1) L-Glutamate => N-Acetyl-L-glutamate. Acetyl-CoA + L-Glutamate <=> CoA + N-Acetyl-L-glutamate (R00259, EC 2.3.1.1). Catalysed by glutamate N-acetyltransferase / amino-acid N-acetyltransferase: argJ (BMF77_04243).
2) N-Acetyl-L-glutamate => N-Acetyl-L-glutamate 5-phosphate. ATP + N-Acetyl-L-glutamate <=> ADP + N-Acetyl-L-glutamate 5-phosphate (R02649, EC 2.7.2.8). Catalysed by acetylglutamate kinase: argB (BMF77_01870).
3) N-Acetyl-L-glutamate 5-phosphate => N-Acetyl-L-glutamate 5-semialdehyde. N-Acetyl-L-glutamate 5-semialdehyde + Orthophosphate + NADP+ <=> N-Acetyl-L-glutamate 5-phosphate + NADPH + H+ (R03443, EC 1.2.1.38). Catalysed by N-acetyl-gamma-glutamyl-phosphate reductase: argC (BMF77_00384).
4) N-Acetyl-L-glutamate 5-semialdehyde => N-Acetylornithine. N-Acetylornithine + 2-Oxoglutarate <=> N-Acetyl-L-glutamate 5-semialdehyde + L-Glutamate (R02283, EC 2.6.1.11). Catalysed by acetylornithine/N-succinyldiaminopimelate aminotransferase: argD (BMF77_02356).
5) N-Acetylornithine => L-Ornithine. N-Acetylornithine + L-Glutamate <=> L-Ornithine + N-Acetyl-L-glutamate (R02282, EC 2.3.1.35). Catalysed by glutamate N-acetyltransferase / amino-acid N-acetyltransferase: argJ.

[Leucine biosynthesis, 2-oxoisovalerate => 2-oxoisocaproate (module M00432, complete in this genome)]
1) 3-Methyl-2-oxobutanoic acid + Acetyl-CoA => alpha-Isopropylmalate. alpha-Isopropylmalate + CoA <=> Acetyl-CoA + 3-Methyl-2-oxobutanoic acid + H2O (R01213, EC 2.3.3.13). Catalysed by 2-isopropylmalate synthase: leuA_1 (BMF77_02161), cimA (BMF77_02882).
2) alpha-Isopropylmalate => (2R,3S)-3-Isopropylmalate. alpha-Isopropylmalate <=> 2-Isopropylmaleate + H2O (R03968, EC 4.2.1.33). Catalysed by 3-isopropylmalate/(R)-2-methylmalate dehydratase large subunit: leuC (BMF77_03692); 3-isopropylmalate/(R)-2-methylmalate dehydratase small subunit: leuD1 (BMF77_03691). Then: (2R,3S)-3-Isopropylmalate <=> 2-Isopropylmaleate + H2O (R04001, EC 4.2.1.33). Catalysed by 3-isopropylmalate/(R)-2-methylmalate dehydratase large subunit: leuC; 3-isopropylmalate/(R)-2-methylmalate dehydratase small subunit: leuD1.
3) (2R,3S)-3-Isopropylmalate => 4-Methyl-2-oxopentanoate. (2R,3S)-3-Isopropylmalate + NAD+ <=> (2S)-2-Isopropyl-3-oxosuccinate + NADH + H+ (R04426, EC 1.1.1.85). Catalysed by 3-isopropylmalate dehydrogenase: leuB_1 (BMF77_01382). Then: 4-Methyl-2-oxopentanoate + CO2 <=> (2S)-2-Isopropyl-3-oxosuccinate (R01652). Non-enzymatic.

[Pyruvate oxidation, pyruvate => acetyl-CoA (module M00307, complete in this genome)]
1) Pyruvate + Thiamin diphosphate => 2-(alpha-Hydroxyethyl)thiamine diphosphate. Pyruvate + Thiamin diphosphate <=> 2-(alpha-Hydroxyethyl)thiamine diphosphate + CO2 (R00014, EC 1.2.4.1, 2.2.1.6). Catalysed by pyruvate dehydrogenase E1 component subunit alpha: acoA (BMF77_00266); pyruvate dehydrogenase E1 component subunit beta: bfmBAB (BMF77_04149); acetolactate synthase I/II/III large subunit: alsS, ilvB; acetolactate synthase I/III small subunit: ilvH.
2) 2-(alpha-Hydroxyethyl)thiamine diphosphate + Enzyme N6-(lipoyl)lysine <=> [Dihydrolipoyllysine-residue acetyltransferase] S-acetyldihydrolipoyllysine + Thiamin diphosphate (R03270, EC 1.2.4.1). Catalysed by pyruvate dehydrogenase E1 component subunit alpha: acoA; pyruvate dehydrogenase E1 component subunit beta: bfmBAB.
3) [Dihydrolipoyllysine-residue acetyltransferase] S-acetyldihydrolipoyllysine => Acetyl-CoA + Enzyme N6-(dihydrolipoyl)lysine. Acetyl-CoA + Enzyme N6-(dihydrolipoyl)lysine <=> CoA + [Dihydrolipoyllysine-residue acetyltransferase] S-acetyldihydrolipoyllysine (R02569, EC 2.3.1.12). Catalysed by pyruvate dehydrogenase E2 component (dihydrolipoyllysine-residue acetyltransferase): pdhC (BMF77_02928).
  Alternative to steps 1-3: Pyruvate => Acetyl-CoA. Pyruvate + CoA + NAD+ <=> Acetyl-CoA + CO2 + NADH + H+ (R00209, EC 1.2.1.104). Catalysed by pyruvate dehydrogenase E1 component subunit alpha: acoA; pyruvate dehydrogenase E1 component subunit beta: bfmBAB; dihydrolipoyl dehydrogenase: lpdA (BMF77_03180); pyruvate dehydrogenase E2 component (dihydrolipoyllysine-residue acetyltransferase): pdhC. Alternatively: 2 Reduced ferredoxin + Acetyl-CoA + CO2 + 2 H+ <=> 2 Oxidized ferredoxin + Pyruvate + CoA (R01196, EC 1.2.7.1). Catalysed by pyruvate-ferredoxin/flavodoxin oxidoreductase: nifJ_1 (BMF77_00527), nifJ_2 (BMF77_03979). Alternatively: Pyruvate + CoA + Oxidized flavodoxin <=> Acetyl-CoA + CO2 + Reduced flavodoxin (R10866, EC 1.2.8.1). Catalysed by pyruvate-ferredoxin/flavodoxin oxidoreductase: nifJ_1, nifJ_2.
4) Enzyme N6-(dihydrolipoyl)lysine => Enzyme N6-(lipoyl)lysine. Enzyme N6-(dihydrolipoyl)lysine + NAD+ <=> Enzyme N6-(lipoyl)lysine + NADH + H+ (R07618, EC 1.8.1.4). Catalysed by dihydrolipoyl dehydrogenase: lpdA.

[Isoleucine biosynthesis, pyruvate => 2-oxobutanoate (module M00535, partly present)]
1) Pyruvate => (R)-2-Methylmalate. Reaction R07399. No gene is listed for this step.
2) (R)-2-Methylmalate => 2-Methylmaleate. (R)-2-Methylmalate <=> 2-Methylmaleate + H2O (R03896, EC 4.2.1.35). Catalysed by 3-isopropylmalate/(R)-2-methylmalate dehydratase large subunit: leuC; 3-isopropylmalate/(R)-2-methylmalate dehydratase small subunit: leuD1.
3) 2-Methylmaleate => D-erythro-3-Methylmalate. 2-Methylmaleate + H2O <=> D-erythro-3-Methylmalate (R03898, EC 4.2.1.35). Catalysed by 3-isopropylmalate/(R)-2-methylmalate dehydratase large subunit: leuC; 3-isopropylmalate/(R)-2-methylmalate dehydratase small subunit: leuD1.
4) D-erythro-3-Methylmalate => 2-Oxobutanoate. 2-Oxobutanoate + CO2 + NADH + H+ <=> D-erythro-3-Methylmalate + NAD+ (R00994, EC 1.1.1.85). Catalysed by 3-isopropylmalate dehydrogenase: leuB_1.

[Further reactions]
  L-Aspartate => 4-Phospho-L-aspartate. ATP + L-Aspartate <=> ADP + 4-Phospho-L-aspartate (R00480, EC 2.7.2.4). Catalysed by aspartate kinase: lysC (BMF77_02139).
  4-Phospho-L-aspartate => L-Aspartate 4-semialdehyde. L-Aspartate 4-semialdehyde + Orthophosphate + NADP+ <=> 4-Phospho-L-aspartate + NADPH + H+ (R02291, EC 1.2.1.11). Catalysed by aspartate-semialdehyde dehydrogenase: asd2 (BMF77_02763).
  Links 2-Oxoglutarate + L-Phenylalanine and L-Glutamate + Phenylpyruvate. L-Phenylalanine + 2-Oxoglutarate <=> Phenylpyruvate + L-Glutamate (R00694, EC 2.6.1.1). Catalysed by aspartate aminotransferase: BMF77_00644.
  Links 2-Oxoglutarate + L-Tyrosine and L-Glutamate + 3-(4-Hydroxyphenyl)pyruvate. L-Tyrosine + 2-Oxoglutarate <=> 3-(4-Hydroxyphenyl)pyruvate + L-Glutamate (R00734, EC 2.6.1.1). Catalysed by aspartate aminotransferase: BMF77_00644.
  2-Oxoglutarate => Succinyl-CoA. 2-Oxoglutarate + CoA + NAD+ <=> Succinyl-CoA + CO2 + NADH + H+ (R08549, EC 1.2.1.105). Catalysed by dihydrolipoyl dehydrogenase: lpdA.
  2-Oxoadipate => Glutaryl-CoA. 2-Oxoadipate + CoA + NAD+ <=> Glutaryl-CoA + CO2 + NADH + H+ (R01933, EC 1.2.1.-). Catalysed by dihydrolipoyl dehydrogenase: lpdA.
  3-Methyl-2-oxobutanoic acid => 2-Methylpropanoyl-CoA. 3-Methyl-2-oxobutanoic acid + CoA + NAD+ <=> 2-Methylpropanoyl-CoA + CO2 + NADH + H+ (R01210, EC 1.2.1.25). Catalysed by dihydrolipoyl dehydrogenase: lpdA.
  2-Oxobutanoate <=> (S)-2-Aminobutanoate. (S)-2-Aminobutanoate + 2-Oxoglutarate <=> 2-Oxobutanoate + L-Glutamate (R10991, EC 2.6.1.42). Catalysed by branched-chain amino acid aminotransferase: ilvE_1.
  (S)-3-Methyl-2-oxopentanoic acid => (S)-2-Methylbutanoyl-CoA. (S)-3-Methyl-2-oxopentanoic acid + CoA + NAD+ <=> (S)-2-Methylbutanoyl-CoA + CO2 + NADH + H+ (R03171, EC 1.2.1.25). Catalysed by dihydrolipoyl dehydrogenase: lpdA.
  Oxaloacetate <=> L-Aspartate. L-Aspartate + 2-Oxoglutarate <=> Oxaloacetate + L-Glutamate (R00355, EC 2.6.1.1). Catalysed by aspartate aminotransferase: BMF77_00644.
  alpha-Isopropylmalate => (2R,3S)-3-Isopropylmalate. (2R,3S)-3-Isopropylmalate <=> alpha-Isopropylmalate (R10170, EC 4.2.1.33). Catalysed by 3-isopropylmalate/(R)-2-methylmalate dehydratase large subunit: leuC; 3-isopropylmalate/(R)-2-methylmalate dehydratase small subunit: leuD1.
  (2R,3S)-3-Isopropylmalate => 4-Methyl-2-oxopentanoate. (2R,3S)-3-Isopropylmalate + NAD+ <=> 4-Methyl-2-oxopentanoate + CO2 + NADH + H+ (R10052, EC 1.1.1.85). Catalysed by 3-isopropylmalate dehydrogenase: leuB_1.
  4-Methyl-2-oxopentanoate <=> L-Leucine. L-Leucine + 2-Oxoglutarate <=> 4-Methyl-2-oxopentanoate + L-Glutamate (R01090, EC 2.6.1.42). Catalysed by branched-chain amino acid aminotransferase: ilvE_1.
  4-Methyl-2-oxopentanoate => 3-Methylbutanoyl-CoA. 4-Methyl-2-oxopentanoate + CoA + NAD+ <=> 3-Methylbutanoyl-CoA + CO2 + NADH + H+ (R01651, EC 1.2.1.25). Catalysed by dihydrolipoyl dehydrogenase: lpdA.
  L-Alanine <=> Pyruvate. L-Alanine + Glyoxylate <=> Pyruvate + Glycine (R00369, EC 2.6.1.44). Catalysed by alanine-glyoxylate transaminase / serine-glyoxylate transaminase / serine-pyruvate transaminase: pucG (BMF77_04185).
  2-(2'-Methylthio)ethylmalic acid <=> 3-(2'-Methylthio)ethylmalic acid (R08620, EC 4.2.1.170). Catalysed by 3-isopropylmalate/(R)-2-methylmalate dehydratase large subunit: leuC.
  Links 2-Oxo-5-methylthiopentanoic acid and Homomethionine. 2-Oxo-5-methylthiopentanoic acid + L-Amino acid <=> Homomethionine + 2-Oxo acid (R08622, EC 2.6.1.-). Catalysed by branched-chain amino acid aminotransferase: ilvE_1.
  2-(3'-Methylthio)propylmalic acid <=> 3-(3'-Methylthio)propylmalic acid (R08624, EC 4.2.1.170). Catalysed by 3-isopropylmalate/(R)-2-methylmalate dehydratase large subunit: leuC.
  Links 2-Oxo-6-methylthiohexanoic acid and Dihomomethionine. 2-Oxo-6-methylthiohexanoic acid + L-Amino acid <=> Dihomomethionine + 2-Oxo acid (R08626, EC 2.6.1.-). Catalysed by branched-chain amino acid aminotransferase: ilvE_1.
  2-(4'-Methylthio)butylmalic acid <=> 3-(4'-Methylthio)butylmalic acid (R08628, EC 4.2.1.170). Catalysed by 3-isopropylmalate/(R)-2-methylmalate dehydratase large subunit: leuC.
  2-(5'-Methylthio)pentylmalic acid <=> 3-(5'-Methylthio)pentylmalic acid (R08634, EC 4.2.1.170). Catalysed by 3-isopropylmalate/(R)-2-methylmalate dehydratase large subunit: leuC.
  2-(6'-Methylthio)hexylmalic acid <=> 3-(6'-Methylthio)hexylmalic acid (R08641, EC 4.2.1.170). Catalysed by 3-isopropylmalate/(R)-2-methylmalate dehydratase large subunit: leuC.
  2-(7'-Methylthio)heptylmalic acid <=> 3-(7'-Methylthio)heptylmalic acid (R08645, EC 4.2.1.170). Catalysed by 3-isopropylmalate/(R)-2-methylmalate dehydratase large subunit: leuC.

[Modules complete in this genome]
  Valine/isoleucine biosynthesis, pyruvate => valine / 2-oxobutanoate => isoleucine (M00019)
  Ornithine biosynthesis, glutamate => ornithine (M00028)
  Citrate cycle, first carbon oxidation, oxaloacetate => 2-oxoglutarate (M00010)
  Leucine biosynthesis, 2-oxoisovalerate => 2-oxoisocaproate (M00432)
  Pyruvate oxidation, pyruvate => acetyl-CoA (M00307)
